One subsystem of Gut microbiome atlas model msp_0215, a genome-scale metabolic model of Dialister sp. Marseille-P5638 & CAG:357 (metagenomic species pangenome msp_0215): 8 reactions.
The model file names no subsystems; reactions are grouped by the subsystem or pathway that their identifiers have in BiGG, VMH, KEGG or MetaCyc, so a group may be only a fragment of its pathway.

1. (S)-Malate:NADP+ oxidoreductase(oxaloacetate-decarboxylating), EC 1.1.1.38, 1.1.1.39, 1.1.1.40, 4.1.1.3
   NAD + L-Malate <-> NADH + CO2 + Pyruvate  (cytosol)

2. ATP:pyruvate,water phosphotransferase, EC 2.7.9.2
   H2O + ATP + Pyruvate -> Phosphate + AMP + Phosphoenolpyruvate + H+  (cytosol)

3. NTP:pyruvate O2-phosphotransferase, EC 2.7.1.40
   Phosphoenolpyruvate + NDP -> Pyruvate + NTP  (cytosol)

4. Acetyl-CoA:formate C-acetyltransferase, EC 2.3.1.54
   CoA + Pyruvate -> Acetyl-CoA + Formate  (cytosol)

5. (S)-Malate:NADP+ oxidoreductase(oxaloacetate-decarboxylating), EC 1.1.1.38, 1.1.1.39, 1.1.1.40, 4.1.1.3
   NADP + L-Malate <-> NADPH + CO2 + Pyruvate  (cytosol)

6. Oxaloacetate carboxy-lyase, EC 4.1.1.3
   Oxaloacetate + H+ -> CO2 + Pyruvate  (cytosol)

7. S-(2-Hydroxyacyl)glutathione hydrolase, EC 3.1.2.6
   H2O + (R)-S-Lactoylglutathione -> GSH + H+ + D-Lactate  (cytosol)

8. (R)-S-Lactoylglutathione methylglyoxal-lyase (isomerizing), EC 4.4.1.5
   (R)-S-Lactoylglutathione -> GSH + 2-Oxopropanal  (cytosol)

Subsystem: Pyruvate metabolism